2702.338 (emmamglass/bacterialvaginosis_interactions): Citrate cycle (TCA cycle)
Organism: Gardnerella vaginalis
3 reactions and 4 genes.
The model file names no subsystems; reactions are grouped by the subsystem or pathway that their identifiers have in BiGG, VMH, KEGG or MetaCyc, so a group may be only a fragment of its pathway.
Identifiers like gva:HMPREF0424_0584 are KEGG genes, often of other species, which seem to stand in for this genome's matching genes.

reaction | equation | compartment | EC | gene rule | PMID
Malate Dehydrogenase (Nad) | L-Malate + NAD <-> NADH + Oxaloacetate + H+ | cytosol | 1.1.1.299, 1.1.1.37 | gva:HMPREF0424_0584 | -
Complex_II | Succinate + Q <-> QH2 + Fumarate | cytosol | 1.3.5.1 | gva:HMPREF0424_0867 or gva:HMPREF0424_0636 | -
Fumarate Hydratase | L-Malate <-> H2O + Fumarate | cytosol | 4.2.1.2 | ccv:CCV52592_0433 | -